Pathway: 2-Oxocarboxylic acid metabolism - Flavobacterium humidisoli
KEGG pathway fhu01210
Organism: Flavobacterium humidisoli (Prokaryotes > Bacteria > Bacteroidota > Flavobacterium)
Projected from a reference pathway through KEGG orthologs, so not all of it need apply to this organism.
Class: Pathway map

2-Oxocarboxylic acids, also called 2-oxo acids and alpha-keto acids, are the most elementary set of metabolites that includes pyruvate (2-oxopropanoate), 2-oxobutanoate, oxaloacetate (2-oxosuccinate) and 2-oxoglutarate. This diagram illustrates the architecture of chain extension and modification reaction modules for 2-oxocarboxylic acids. The chain extension module RM001 is a tricarboxylic pathway where acetyl-CoA derived carbon is used to extend the chain length by one. The chain modification modules RM002 (including RM032) and RM033, together with a reductive amination step (RC00006 or RC00036), generate basic and branched-chain amino acids, respectively. The modification module RM030 is used in the biosynthesis of glucosinolates, a class of plant secondary metabolites, for conversion to oxime followed by addition of thio-glucose moiety. Furthermore, the chain extension from 2-oxoadipate to 2-oxosuberate is followed by coenzyme B biosynthesis in methonogenic archaea.

Valine/isoleucine biosynthesis, pyruvate => valine / 2-oxobutanoate => isoleucine (module M00019, complete in this genome)
Step 1: Pyruvate => (S)-2-Acetolactate. (S)-2-Acetolactate + CO2 <=> 2 Pyruvate (R00226, EC 2.2.1.6). Catalysed by acetolactate synthase I/II/III large subunit: M0M44_01710, ilvB (M0M44_17285); acetolactate synthase I/III small subunit: ilvN (M0M44_17290), M0M44_18490.
Step 2: (S)-2-Acetolactate <=> 3-Hydroxy-3-methyl-2-oxobutanoic acid (R05071, EC 1.1.1.86). Catalysed by ketol-acid reductoisomerase: ilvC (M0M44_17295).
Step 3: 3-Hydroxy-3-methyl-2-oxobutanoic acid => (R)-2,3-Dihydroxy-3-methylbutanoate. (R)-2,3-Dihydroxy-3-methylbutanoate + NADP+ <=> 3-Hydroxy-3-methyl-2-oxobutanoic acid + NADPH + H+ (R04440, EC 1.1.1.86). Catalysed by ketol-acid reductoisomerase: ilvC.
Alternative to steps 2-3: (S)-2-Acetolactate => (R)-2,3-Dihydroxy-3-methylbutanoate. (R)-2,3-Dihydroxy-3-methylbutanoate + NADP+ <=> (S)-2-Acetolactate + NADPH + H+ (R04439, EC 1.1.1.86). Catalysed by ketol-acid reductoisomerase: ilvC.
Step 4: (R)-2,3-Dihydroxy-3-methylbutanoate => 3-Methyl-2-oxobutanoic acid. (R)-2,3-Dihydroxy-3-methylbutanoate <=> 3-Methyl-2-oxobutanoic acid + H2O (R04441, EC 4.2.1.9). Catalysed by dihydroxy-acid dehydratase: ilvD (M0M44_15910), ilvD (M0M44_17280).
Step 5: 3-Methyl-2-oxobutanoic acid <=> L-Valine. L-Valine + 2-Oxoglutarate <=> 3-Methyl-2-oxobutanoic acid + L-Glutamate (R01214, EC 2.6.1.42). Catalysed by branched-chain amino acid aminotransferase: M0M44_00730, M0M44_22190.
Step 6: New starting compound: 2-Oxobutanoate => (S)-2-Aceto-2-hydroxybutanoate. Pyruvate + 2-Oxobutanoate <=> (S)-2-Aceto-2-hydroxybutanoate + CO2 (R08648, EC 2.2.1.6). Catalysed by acetolactate synthase I/II/III large subunit: M0M44_01710, ilvB; acetolactate synthase I/III small subunit: ilvN, M0M44_18490.
Step 7: (S)-2-Aceto-2-hydroxybutanoate <=> (R)-3-Hydroxy-3-methyl-2-oxopentanoate (R05069, EC 1.1.1.86). Catalysed by ketol-acid reductoisomerase: ilvC.
Step 8: (R)-3-Hydroxy-3-methyl-2-oxopentanoate => (R)-2,3-Dihydroxy-3-methylpentanoate. (R)-2,3-Dihydroxy-3-methylpentanoate + NADP+ <=> (R)-3-Hydroxy-3-methyl-2-oxopentanoate + NADPH + H+ (R05068, EC 1.1.1.86). Catalysed by ketol-acid reductoisomerase: ilvC.
Step 9: (R)-2,3-Dihydroxy-3-methylpentanoate => (S)-3-Methyl-2-oxopentanoic acid. (R)-2,3-Dihydroxy-3-methylpentanoate <=> (S)-3-Methyl-2-oxopentanoic acid + H2O (R05070, EC 4.2.1.9). Catalysed by dihydroxy-acid dehydratase: ilvD.
Step 10: (S)-3-Methyl-2-oxopentanoic acid <=> L-Isoleucine. L-Isoleucine + 2-Oxoglutarate <=> (S)-3-Methyl-2-oxopentanoic acid + L-Glutamate (R02199, EC 2.6.1.42). Catalysed by branched-chain amino acid aminotransferase: M0M44_00730, M0M44_22190.

Citrate cycle, first carbon oxidation, oxaloacetate => 2-oxoglutarate (module M00010, complete in this genome)
Step 1: Oxaloacetate + Acetyl-CoA => Citrate. Citrate + CoA <=> Acetyl-CoA + H2O + Oxaloacetate (R00351, EC 2.3.3.1). Catalysed by citrate synthase: M0M44_01815.
Step 2: Citrate => Isocitrate. Citrate <=> cis-Aconitate + H2O (R01325, EC 4.2.1.3). Catalysed by aconitate hydratase: M0M44_10160; aconitate hydratase 2 / 2-methylisocitrate dehydratase: M0M44_10155. Then: Isocitrate <=> cis-Aconitate + H2O (R01900, EC 4.2.1.3). Catalysed by aconitate hydratase: M0M44_10160; aconitate hydratase 2 / 2-methylisocitrate dehydratase: M0M44_10155. Alternatively: Citrate <=> Isocitrate (R01324, EC 4.2.1.3). Catalysed by aconitate hydratase: M0M44_10160; aconitate hydratase 2 / 2-methylisocitrate dehydratase: M0M44_10155.
Step 3: Isocitrate => 2-Oxoglutarate. Isocitrate + NADP+ <=> Oxalosuccinate + NADPH + H+ (R01899, EC 1.1.1.42). Catalysed by isocitrate dehydrogenase: M0M44_12410. Then: Oxalosuccinate <=> 2-Oxoglutarate + CO2 (R00268, EC 1.1.1.42). Catalysed by isocitrate dehydrogenase: M0M44_12410. Alternatively: Isocitrate + NADP+ <=> 2-Oxoglutarate + CO2 + NADPH + H+ (R00267, EC 1.1.1.42). Catalysed by isocitrate dehydrogenase: M0M44_12410.

Isoleucine biosynthesis, pyruvate => 2-oxobutanoate (module M00535, complete in this genome)
Step 1: Pyruvate => (R)-2-Methylmalate. Acetyl-CoA + Pyruvate + H2O <=> (R)-2-Methylmalate + CoA (R07399, EC 2.3.3.21). Catalysed by (R)-citramalate synthase: M0M44_06750.
Step 2: (R)-2-Methylmalate => 2-Methylmaleate. (R)-2-Methylmalate <=> 2-Methylmaleate + H2O (R03896, EC 4.2.1.35). Catalysed by 3-isopropylmalate/(R)-2-methylmalate dehydratase large subunit: leuC (M0M44_06760); 3-isopropylmalate/(R)-2-methylmalate dehydratase small subunit: leuD (M0M44_06755).
Step 3: 2-Methylmaleate => D-erythro-3-Methylmalate. 2-Methylmaleate + H2O <=> D-erythro-3-Methylmalate (R03898, EC 4.2.1.35). Catalysed by 3-isopropylmalate/(R)-2-methylmalate dehydratase large subunit: leuC; 3-isopropylmalate/(R)-2-methylmalate dehydratase small subunit: leuD.
Step 4: D-erythro-3-Methylmalate => 2-Oxobutanoate. 2-Oxobutanoate + CO2 + NADH + H+ <=> D-erythro-3-Methylmalate + NAD+ (R00994, EC 1.1.1.85). Catalysed by 3-isopropylmalate dehydrogenase: leuB (M0M44_06745), leuB (M0M44_17275).

Leucine biosynthesis, 2-oxoisovalerate => 2-oxoisocaproate (module M00432, complete in this genome)
Step 1: 3-Methyl-2-oxobutanoic acid + Acetyl-CoA => alpha-Isopropylmalate. alpha-Isopropylmalate + CoA <=> Acetyl-CoA + 3-Methyl-2-oxobutanoic acid + H2O (R01213, EC 2.3.3.13). Catalysed by 2-isopropylmalate synthase: M0M44_17270.
Step 2: alpha-Isopropylmalate => (2R,3S)-3-Isopropylmalate. alpha-Isopropylmalate <=> 2-Isopropylmaleate + H2O (R03968, EC 4.2.1.33). Catalysed by 3-isopropylmalate/(R)-2-methylmalate dehydratase large subunit: leuC; 3-isopropylmalate/(R)-2-methylmalate dehydratase small subunit: leuD. Then: (2R,3S)-3-Isopropylmalate <=> 2-Isopropylmaleate + H2O (R04001, EC 4.2.1.33). Catalysed by 3-isopropylmalate/(R)-2-methylmalate dehydratase large subunit: leuC; 3-isopropylmalate/(R)-2-methylmalate dehydratase small subunit: leuD.
Step 3: (2R,3S)-3-Isopropylmalate => 4-Methyl-2-oxopentanoate. (2R,3S)-3-Isopropylmalate + NAD+ <=> (2S)-2-Isopropyl-3-oxosuccinate + NADH + H+ (R04426, EC 1.1.1.85). Catalysed by 3-isopropylmalate dehydrogenase: leuB. Then: 4-Methyl-2-oxopentanoate + CO2 <=> (2S)-2-Isopropyl-3-oxosuccinate (R01652). Non-enzymatic.

Ornithine biosynthesis, glutamate => ornithine (module M00028, partly present)
Step 1: L-Glutamate => N-Acetyl-L-glutamate. Reaction R00259. No gene is listed for this step.
Step 2: N-Acetyl-L-glutamate => N-Acetyl-L-glutamate 5-phosphate. ATP + N-Acetyl-L-glutamate <=> ADP + N-Acetyl-L-glutamate 5-phosphate (R02649, EC 2.7.2.8). Catalysed by acetylglutamate kinase: argB (M0M44_15200).
Step 3: N-Acetyl-L-glutamate 5-phosphate => N-Acetyl-L-glutamate 5-semialdehyde. N-Acetyl-L-glutamate 5-semialdehyde + Orthophosphate + NADP+ <=> N-Acetyl-L-glutamate 5-phosphate + NADPH + H+ (R03443, EC 1.2.1.38). Catalysed by N-acetyl-gamma-glutamyl-phosphate reductase: argC (M0M44_15170).
Step 4: N-Acetyl-L-glutamate 5-semialdehyde => N-Acetylornithine. N-Acetylornithine + 2-Oxoglutarate <=> N-Acetyl-L-glutamate 5-semialdehyde + L-Glutamate (R02283, EC 2.6.1.11). Catalysed by acetylornithine/N-succinyldiaminopimelate aminotransferase: M0M44_14500, M0M44_15175.
Step 5: N-Acetylornithine => L-Ornithine. N-Acetylornithine + H2O <=> Acetate + L-Ornithine (R00669, EC 3.5.1.16). Catalysed by acetylornithine deacetylase: M0M44_15205.

Further reactions
L-Aspartate => 4-Phospho-L-aspartate. ATP + L-Aspartate <=> ADP + 4-Phospho-L-aspartate (R00480, EC 2.7.2.4). Catalysed by aspartate kinase: M0M44_03010.
4-Phospho-L-aspartate => L-Aspartate 4-semialdehyde. L-Aspartate 4-semialdehyde + Orthophosphate + NADP+ <=> 4-Phospho-L-aspartate + NADPH + H+ (R02291, EC 1.2.1.11). Catalysed by aspartate-semialdehyde dehydrogenase: M0M44_06815.
Links 2-Oxoglutarate + L-Phenylalanine and L-Glutamate + Phenylpyruvate. L-Phenylalanine + 2-Oxoglutarate <=> Phenylpyruvate + L-Glutamate (R00694, EC 2.6.1.1). Catalysed by aspartate aminotransferase: M0M44_09040, M0M44_12810.
Links 2-Oxoglutarate + L-Tyrosine and L-Glutamate + 3-(4-Hydroxyphenyl)pyruvate. L-Tyrosine + 2-Oxoglutarate <=> 3-(4-Hydroxyphenyl)pyruvate + L-Glutamate (R00734, EC 2.6.1.1). Catalysed by aspartate aminotransferase: M0M44_09040, M0M44_12810.
2-Oxoglutarate => Succinyl-CoA. 2-Oxoglutarate + CoA + NAD+ <=> Succinyl-CoA + CO2 + NADH + H+ (R08549, EC 1.2.1.105). Catalysed by 2-oxoglutarate dehydrogenase E1 component: M0M44_06475; dihydrolipoyl dehydrogenase: lpdA (M0M44_12180), lpdA (M0M44_21715); 2-oxoglutarate dehydrogenase E2 component (dihydrolipoamide succinyltransferase): odhB (M0M44_06465), M0M44_23405.
2-Oxoadipate => Glutaryl-CoA. 2-Oxoadipate + CoA + NAD+ <=> Glutaryl-CoA + CO2 + NADH + H+ (R01933, EC 1.2.1.-). Catalysed by dihydrolipoyl dehydrogenase: lpdA; 2-oxoglutarate dehydrogenase E2 component (dihydrolipoamide succinyltransferase): odhB, M0M44_23405.
Pyruvate => Acetyl-CoA. Pyruvate + CoA + NAD+ <=> Acetyl-CoA + CO2 + NADH + H+ (R00209, EC 1.2.1.104). Catalysed by pyruvate dehydrogenase E1 component subunit alpha: pdhA (M0M44_07980); pyruvate dehydrogenase E1 component subunit beta: M0M44_07605; dihydrolipoyl dehydrogenase: lpdA; pyruvate dehydrogenase E2 component (dihydrolipoyllysine-residue acetyltransferase): M0M44_07975.
3-Methyl-2-oxobutanoic acid => 2-Methylpropanoyl-CoA. 3-Methyl-2-oxobutanoic acid + CoA + NAD+ <=> 2-Methylpropanoyl-CoA + CO2 + NADH + H+ (R01210, EC 1.2.1.25). Catalysed by dihydrolipoyl dehydrogenase: lpdA; 2-oxoisovalerate dehydrogenase E1 component: M0M44_17405.
2-Oxobutanoate <=> (S)-2-Aminobutanoate. (S)-2-Aminobutanoate + 2-Oxoglutarate <=> 2-Oxobutanoate + L-Glutamate (R10991, EC 2.6.1.42). Catalysed by branched-chain amino acid aminotransferase: M0M44_00730, M0M44_22190.
(S)-3-Methyl-2-oxopentanoic acid => (S)-2-Methylbutanoyl-CoA. (S)-3-Methyl-2-oxopentanoic acid + CoA + NAD+ <=> (S)-2-Methylbutanoyl-CoA + CO2 + NADH + H+ (R03171, EC 1.2.1.25). Catalysed by dihydrolipoyl dehydrogenase: lpdA; 2-oxoisovalerate dehydrogenase E1 component: M0M44_17405.
Oxaloacetate <=> L-Aspartate. L-Aspartate + 2-Oxoglutarate <=> Oxaloacetate + L-Glutamate (R00355, EC 2.6.1.1). Catalysed by aspartate aminotransferase: M0M44_09040, M0M44_12810.
alpha-Isopropylmalate => (2R,3S)-3-Isopropylmalate. (2R,3S)-3-Isopropylmalate <=> alpha-Isopropylmalate (R10170, EC 4.2.1.33). Catalysed by 3-isopropylmalate/(R)-2-methylmalate dehydratase large subunit: leuC; 3-isopropylmalate/(R)-2-methylmalate dehydratase small subunit: leuD.
(2R,3S)-3-Isopropylmalate => 4-Methyl-2-oxopentanoate. (2R,3S)-3-Isopropylmalate + NAD+ <=> 4-Methyl-2-oxopentanoate + CO2 + NADH + H+ (R10052, EC 1.1.1.85). Catalysed by 3-isopropylmalate dehydrogenase: leuB.
4-Methyl-2-oxopentanoate <=> L-Leucine. L-Leucine + 2-Oxoglutarate <=> 4-Methyl-2-oxopentanoate + L-Glutamate (R01090, EC 2.6.1.42). Catalysed by branched-chain amino acid aminotransferase: M0M44_00730, M0M44_22190.
4-Methyl-2-oxopentanoate => 3-Methylbutanoyl-CoA. 4-Methyl-2-oxopentanoate + CoA + NAD+ <=> 3-Methylbutanoyl-CoA + CO2 + NADH + H+ (R01651, EC 1.2.1.25). Catalysed by dihydrolipoyl dehydrogenase: lpdA; 2-oxoisovalerate dehydrogenase E1 component: M0M44_17405.
2-(2'-Methylthio)ethylmalic acid <=> 3-(2'-Methylthio)ethylmalic acid (R08620, EC 4.2.1.170). Catalysed by 3-isopropylmalate/(R)-2-methylmalate dehydratase large subunit: leuC.
Links 2-Oxo-5-methylthiopentanoic acid and Homomethionine. 2-Oxo-5-methylthiopentanoic acid + L-Amino acid <=> Homomethionine + 2-Oxo acid (R08622, EC 2.6.1.-). Catalysed by branched-chain amino acid aminotransferase: M0M44_00730, M0M44_22190.
2-(3'-Methylthio)propylmalic acid <=> 3-(3'-Methylthio)propylmalic acid (R08624, EC 4.2.1.170). Catalysed by 3-isopropylmalate/(R)-2-methylmalate dehydratase large subunit: leuC.
Links 2-Oxo-6-methylthiohexanoic acid and Dihomomethionine. 2-Oxo-6-methylthiohexanoic acid + L-Amino acid <=> Dihomomethionine + 2-Oxo acid (R08626, EC 2.6.1.-). Catalysed by branched-chain amino acid aminotransferase: M0M44_00730, M0M44_22190.
2-(4'-Methylthio)butylmalic acid <=> 3-(4'-Methylthio)butylmalic acid (R08628, EC 4.2.1.170). Catalysed by 3-isopropylmalate/(R)-2-methylmalate dehydratase large subunit: leuC.
2-(5'-Methylthio)pentylmalic acid <=> 3-(5'-Methylthio)pentylmalic acid (R08634, EC 4.2.1.170). Catalysed by 3-isopropylmalate/(R)-2-methylmalate dehydratase large subunit: leuC.
2-(6'-Methylthio)hexylmalic acid <=> 3-(6'-Methylthio)hexylmalic acid (R08641, EC 4.2.1.170). Catalysed by 3-isopropylmalate/(R)-2-methylmalate dehydratase large subunit: leuC.
2-(7'-Methylthio)heptylmalic acid <=> 3-(7'-Methylthio)heptylmalic acid (R08645, EC 4.2.1.170). Catalysed by 3-isopropylmalate/(R)-2-methylmalate dehydratase large subunit: leuC.

Modules complete in this genome
Valine/isoleucine biosynthesis, pyruvate => valine / 2-oxobutanoate => isoleucine (M00019)
Citrate cycle, first carbon oxidation, oxaloacetate => 2-oxoglutarate (M00010)
Citrate cycle, second carbon oxidation, 2-oxoglutarate => oxaloacetate (M00011)
Isoleucine biosynthesis, pyruvate => 2-oxobutanoate (M00535)
Leucine biosynthesis, 2-oxoisovalerate => 2-oxoisocaproate (M00432)
Pyruvate oxidation, pyruvate => acetyl-CoA (M00307)

Related pathways
Citrate cycle (TCA cycle); Arginine biosynthesis; Alanine, aspartate and glutamate metabolism; Glycine, serine and threonine metabolism; Cysteine and methionine metabolism; Valine, leucine and isoleucine biosynthesis; Lysine biosynthesis; Lysine degradation; Pyruvate metabolism; Propanoate metabolism; Methane metabolism
